A KEGG organism pathway
Organism: Paenibacillus mucilaginosus 3016 (Prokaryotes > Bacteria > Bacilli > Paenibacillus)
Derived from the reference map by orthology, which does not show that the pathway is active here.

Reaction sequence 1
Step 1: L-Methionine => S-Adenosyl-L-methionine. Orthophosphate + Diphosphate + S-Adenosyl-L-methionine <=> ATP + L-Methionine + H2O (R00177, EC 2.5.1.6). Catalysed by S-adenosylmethionine synthetase: PM3016_87.
Step 2: S-Adenosyl-L-methionine => S-Adenosylmethioninamine. S-Adenosyl-L-methionine + H+ <=> S-Adenosylmethioninamine + CO2 (R00178, EC 4.1.1.50). Catalysed by S-adenosylmethionine decarboxylase: PM3016_4743, PM3016_6086.
Step 3: S-Adenosylmethioninamine => 5'-Methylthioadenosine. S-Adenosylmethioninamine + Putrescine <=> 5'-Methylthioadenosine + Spermidine (R01920, EC 2.5.1.16). Catalysed by spermidine synthase: PM3016_7191, PM3016_2555.
Step 4: 5'-Methylthioadenosine => 5-Methylthio-D-ribose. 5'-Methylthioadenosine + H2O <=> Adenine + 5-Methylthio-D-ribose (R01401, EC 3.2.2.9). Catalysed by adenosylhomocysteine nucleosidase: PM3016_5295.
Step 5: 5-Methylthio-D-ribose => S-Methyl-5-thio-D-ribose 1-phosphate. ATP + 5-Methylthio-D-ribose <=> ADP + S-Methyl-5-thio-D-ribose 1-phosphate (R04143, EC 2.7.1.100). Catalysed by 5-methylthioribose kinase: PM3016_1422.
Alternative to steps 4-5: 5'-Methylthioadenosine => S-Methyl-5-thio-D-ribose 1-phosphate. 5'-Methylthioadenosine + Orthophosphate <=> Adenine + S-Methyl-5-thio-D-ribose 1-phosphate (R01402, EC 2.4.2.28). Catalysed by purine-nucleoside/S-methyl-5'-thioadenosine phosphorylase / adenosine deaminase: PM3016_5497.
Step 6: S-Methyl-5-thio-D-ribose 1-phosphate <=> S-Methyl-5-thio-D-ribulose 1-phosphate (R04420, EC 5.3.1.23). Catalysed by methylthioribose-1-phosphate isomerase: PM3016_1421.
Step 7: S-Methyl-5-thio-D-ribulose 1-phosphate => 2,3-Diketo-5-methylthiopentyl-1-phosphate. S-Methyl-5-thio-D-ribulose 1-phosphate <=> 2,3-Diketo-5-methylthiopentyl-1-phosphate + H2O (R07392, EC 4.2.1.109). Catalysed by methylthioribulose-1-phosphate dehydratase: PM3016_5399.
Step 8: 2,3-Diketo-5-methylthiopentyl-1-phosphate <=> 2-Hydroxy-3-keto-5-methylthiopentenyl-1-phosphate (R07393, EC 5.3.2.5). Catalysed by 2,3-diketo-5-methylthiopentyl-1-phosphate enolase: PM3016_5397.
Step 9: 2-Hydroxy-3-keto-5-methylthiopentenyl-1-phosphate => 1,2-Dihydroxy-5-(methylthio)pent-1-en-3-one. 2-Hydroxy-3-keto-5-methylthiopentenyl-1-phosphate + H2O <=> 1,2-Dihydroxy-5-(methylthio)pent-1-en-3-one + Orthophosphate (R07394, EC 3.1.3.87). Catalysed by 2-hydroxy-3-keto-5-methylthiopentenyl-1-phosphate phosphatase: PM3016_5398.
Step 10: 1,2-Dihydroxy-5-(methylthio)pent-1-en-3-one => 4-Methylthio-2-oxobutanoic acid. 1,2-Dihydroxy-5-(methylthio)pent-1-en-3-one + Oxygen <=> 4-Methylthio-2-oxobutanoic acid + Formate (R07364, EC 1.13.11.54). Catalysed by 1,2-dihydroxy-3-keto-5-methylthiopentene dioxygenase: PM3016_3161.
Step 11: 4-Methylthio-2-oxobutanoic acid <=> L-Methionine. L-Glutamine + 4-Methylthio-2-oxobutanoic acid <=> 2-Oxoglutaramate + L-Methionine (R12507, EC 2.6.1.117). Catalysed by L-glutamine---4-(methylsulfanyl)-2-oxobutanoate aminotransferase: PM3016_5392.

Reaction sequence 2 (genes listed for only part of it)
Step 1: L-Aspartate => 4-Phospho-L-aspartate. ATP + L-Aspartate <=> ADP + 4-Phospho-L-aspartate (R00480, EC 2.7.2.4). Catalysed by aspartate kinase: PM3016_2900, PM3016_5098.
Step 2: 4-Phospho-L-aspartate => L-Aspartate 4-semialdehyde. L-Aspartate 4-semialdehyde + Orthophosphate + NADP+ <=> 4-Phospho-L-aspartate + NADPH + H+ (R02291, EC 1.2.1.11). Catalysed by aspartate-semialdehyde dehydrogenase: PM3016_5099.
Step 3: L-Aspartate 4-semialdehyde <=> L-Homoserine. L-Homoserine + NAD+ <=> L-Aspartate 4-semialdehyde + NADH + H+ (R01773, EC 1.1.1.3). Catalysed by homoserine dehydrogenase: PM3016_6039. Alternatively: L-Homoserine + NADP+ <=> L-Aspartate 4-semialdehyde + NADPH + H+ (R01775, EC 1.1.1.3). Catalysed by homoserine dehydrogenase: PM3016_6039.
Step 4: L-Homoserine <=> O-Succinyl-L-homoserine. Succinyl-CoA + L-Homoserine <=> CoA + O-Succinyl-L-homoserine (R01777, EC 2.3.1.46). Catalysed by homoserine O-acetyltransferase/O-succinyltransferase: PM3016_1525; homoserine O-succinyltransferase/O-acetyltransferase: PM3016_6388.
Step 5: O-Succinyl-L-homoserine => L-Cystathionine. O-Succinyl-L-homoserine + L-Cysteine <=> L-Cystathionine + Succinate (R03260, EC 2.5.1.48). Catalysed by cystathionine gamma-synthase: PM3016_6387.
Step 6: From the product of step 3: L-Homoserine => O-Phospho-L-homoserine. ATP + L-Homoserine <=> ADP + O-Phospho-L-homoserine (R01771, EC 2.7.1.39). Catalysed by homoserine kinase: PM3016_6038.
Step 7: O-Phospho-L-homoserine => L-Cystathionine. Reaction R13363. No gene is listed for this step.
Step 8: L-Cystathionine => L-Homocysteine. L-Cystathionine + H2O <=> L-Homocysteine + Ammonia + Pyruvate (R01286, EC 4.4.1.13). Catalysed by cysteine-S-conjugate beta-lyase: PM3016_5810.
Step 9: L-Homocysteine => L-Methionine. 5-Methyltetrahydrofolate + L-Homocysteine <=> Tetrahydrofolate + L-Methionine (R00946, EC 2.1.1.13). Catalysed by 5-methyltetrahydrofolate--homocysteine methyltransferase: PM3016_3162; methionine synthase / methylenetetrahydrofolate reductase (NADH): PM3016_5253. Alternatively: 5-Methyltetrahydropteroyltri-L-glutamate + L-Homocysteine <=> Tetrahydropteroyltri-L-glutamate + L-Methionine (R04405, EC 2.1.1.14). Catalysed by 5-methyltetrahydropteroyltriglutamate--homocysteine methyltransferase: PM3016_3757, PM3016_4245.

Reaction sequence 3
Step 1: L-Serine <=> O-Acetyl-L-serine. L-Serine + Acetyl-CoA <=> O-Acetyl-L-serine + CoA (R00586, EC 2.3.1.30). Catalysed by serine O-acetyltransferase: PM3016_3916, PM3016_4467, PM3016_7090.
Step 2: O-Acetyl-L-serine + Hydrogen sulfide => L-Cysteine. O-Acetyl-L-serine + Hydrogen sulfide <=> L-Cysteine + Acetate (R00897, EC 2.5.1.47). Catalysed by cysteine synthase: PM3016_6421, PM3016_7114, PM3016_4950.

Reaction sequence 4 (genes listed for only part of it)
Step 1: L-Methionine => S-Adenosyl-L-methionine. Reaction R00177 (PM3016_87), as in step 1 of reaction sequence 1.
Step 2: S-Adenosyl-L-methionine <=> S-Adenosyl-L-homocysteine (R10404, EC 2.1.1.-). Catalysed by putative AdoMet-dependent methyltransferase: PM3016_2747.
Step 3: S-Adenosyl-L-homocysteine => S-Ribosyl-L-homocysteine. S-Adenosyl-L-homocysteine + H2O <=> S-Ribosyl-L-homocysteine + Adenine (R00194, EC 3.2.2.9). Catalysed by adenosylhomocysteine nucleosidase: PM3016_5295.
Step 4: S-Ribosyl-L-homocysteine => L-Homocysteine. Reaction R01291. No gene is listed for this step.
Step 5: L-Homocysteine => L-Cystathionine. Reaction R10305. No gene is listed for this step.
Step 6: L-Cystathionine <=> L-Cysteine. Reaction R01001. No gene is listed for this step.

Further reactions
S-Adenosyl-L-homocysteine => L-Homocysteine. S-Adenosyl-L-homocysteine + H2O <=> Adenosine + L-Homocysteine (R00192, EC 3.13.2.1). Catalysed by adenosylhomocysteinase: PM3016_5519.
Methanethiol => L-Methionine. O-Acetyl-L-homoserine + Methanethiol <=> L-Methionine + Acetate (R00651, EC 2.5.1.49). Catalysed by O-acetylhomoserine (thiol)-lyase: PM3016_2756.
5'-Methylthioadenosine => 5'-S-Methyl-5'-thioinosine. 5'-Methylthioadenosine + H2O <=> 5'-S-Methyl-5'-thioinosine + Ammonia (R09660, EC 3.5.4.31). Catalysed by 5-methylthioadenosine/S-adenosylhomocysteine deaminase: PM3016_3071, PM3016_1757, PM3016_724, PM3016_1404.
1,2-Dihydroxy-5-(methylthio)pent-1-en-3-one => 3-(Methylthio)propanoate. 1,2-Dihydroxy-5-(methylthio)pent-1-en-3-one + Oxygen <=> 3-(Methylthio)propanoate + Formate + CO (R07363, EC 1.13.11.53). Catalysed by 1,2-dihydroxy-3-keto-5-methylthiopentene dioxygenase: PM3016_3161.
S-Inosyl-L-homocysteine => S-Adenosyl-L-homocysteine. S-Adenosyl-L-homocysteine + H2O <=> S-Inosyl-L-homocysteine + Ammonia (R00193, EC 3.5.4.28). Catalysed by 5-methylthioadenosine/S-adenosylhomocysteine deaminase: PM3016_3071, PM3016_1757, PM3016_724, PM3016_1404.
L-Homoserine => O-Acetyl-L-homoserine. Acetyl-CoA + L-Homoserine <=> CoA + O-Acetyl-L-homoserine (R01776, EC 2.3.1.31). Catalysed by homoserine O-acetyltransferase/O-succinyltransferase: PM3016_1525; homoserine O-succinyltransferase/O-acetyltransferase: PM3016_6388.
O-Acetyl-L-homoserine => L-Homocysteine. O-Acetyl-L-homoserine + Hydrogen sulfide <=> L-Homocysteine + Acetate (R01287, EC 2.5.1.49). Catalysed by O-acetylhomoserine (thiol)-lyase: PM3016_2756.
O-Acetyl-L-homoserine => L-Homocysteine. O-Acetyl-L-homoserine + Thiosulfate + Thioredoxin + H+ <=> L-Homocysteine + Sulfite + Thioredoxin disulfide + Acetate (R02026). Catalysed by cystathionine gamma-synthase: PM3016_6387; O-acetylhomoserine (thiol)-lyase: PM3016_2756.
O-Acetyl-L-homoserine => L-Cystathionine. O-Acetyl-L-homoserine + L-Cysteine <=> L-Cystathionine + Acetate (R03217, EC 2.5.1.48). Catalysed by cystathionine gamma-synthase: PM3016_6387.
O-Succinyl-L-homoserine => 2-Oxobutanoate. O-Succinyl-L-homoserine + H2O <=> 2-Oxobutanoate + Succinate + Ammonia (R00999, EC 2.5.1.48). Catalysed by cystathionine gamma-synthase: PM3016_6387.
2-Oxobutanoate <=> (S)-2-Aminobutanoate. (S)-2-Aminobutanoate + 2-Oxoglutarate <=> 2-Oxobutanoate + L-Glutamate (R10991, EC 2.6.1.42). Catalysed by branched-chain amino acid aminotransferase: PM3016_2754.
O-Succinyl-L-homoserine => L-Homocysteine. O-Succinyl-L-homoserine + Hydrogen sulfide <=> L-Homocysteine + Succinate (R01288, EC 2.5.1.48). Catalysed by cystathionine gamma-synthase: PM3016_6387.
L-Cysteine <=> Pyruvate. L-Cysteine + H2O <=> Hydrogen sulfide + Pyruvate + Ammonia (R00782, EC 4.4.1.13). Catalysed by cysteine-S-conjugate beta-lyase: PM3016_5810.
L-Cysteine => 3-Sulfino-L-alanine. L-Cysteine + Oxygen <=> 3-Sulfino-L-alanine (R00893, EC 1.13.11.20). Catalysed by cysteine dioxygenase: PM3016_6265.
Mercaptopyruvate => 3-Mercaptolactate. 3-Mercaptolactate + NAD+ <=> Mercaptopyruvate + NADH + H+ (R03104, EC 1.1.1.27). Catalysed by L-lactate dehydrogenase: PM3016_4643, PM3016_1075.
Mercaptopyruvate => Pyruvate. Mercaptopyruvate + Thioredoxin <=> Hydrogen sulfide + Pyruvate + Thioredoxin disulfide (R03105, EC 2.8.1.2). Catalysed by thiosulfate/3-mercaptopyruvate sulfurtransferase: PM3016_7202.
L-Cysteine <=> D-Cysteine (R00903, EC 5.1.1.10). Catalysed by amino-acid racemase: PM3016_2769.
L-Cystine => Thiocysteine. L-Cystine + H2O <=> Pyruvate + Ammonia + Thiocysteine (R02408, EC 4.4.1.13). Catalysed by cysteine-S-conjugate beta-lyase: PM3016_5810.
L-Serine => Dehydroalanine. L-Serine <=> Dehydroalanine + H2O (R00590, EC 4.3.1.17). Catalysed by L-serine dehydratase: PM3016_4450, PM3016_4451.
O-Phospho-L-serine <=> 3-Phosphonooxypyruvate. O-Phospho-L-serine + 2-Oxoglutarate <=> 3-Phosphonooxypyruvate + L-Glutamate (R04173, EC 2.6.1.52). Catalysed by phosphoserine aminotransferase: PM3016_6331.
3-Phosphonooxypyruvate <=> 3-Phospho-D-glycerate. 3-Phospho-D-glycerate + NAD+ <=> 3-Phosphonooxypyruvate + NADH + H+ (R01513, EC 1.1.1.95). Catalysed by D-3-phosphoglycerate dehydrogenase / 2-oxoglutarate reductase: PM3016_2987.
O-Phospho-L-serine => L-Cysteine. O-Phospho-L-serine + Hydrogen sulfide <=> L-Cysteine + Orthophosphate (R07274, EC 2.5.1.47). Catalysed by cysteine synthase: PM3016_6421, PM3016_7114, PM3016_4950.
L-Methionine S-oxide => L-Methionine. L-Methionine + Thioredoxin disulfide + H2O <=> L-Methionine S-oxide + Thioredoxin (R02025, EC 1.8.4.14). Catalysed by L-methionine (R)-S-oxide reductase: PM3016_3484.
(2R)-3-Sulfolactate <=> 3-Sulfopyruvate. (2R)-3-Sulfolactate + NAD+ <=> 3-Sulfopyruvate + NADH + H+ (R07136, EC 1.1.1.37). Catalysed by malate dehydrogenase: PM3016_1603.

Compounds on the reference map, across all species
S-Adenosyl-L-methionine; S-Adenosyl-L-homocysteine; Pyruvate; L-Alanine; L-Aspartate; Glutathione; Sulfate; L-Serine; L-Methionine; Sulfite; L-Cysteine; 2-Oxobutanoate; L-Homocysteine; 5'-Methylthioadenosine; 3-Phospho-D-glycerate; L-Homoserine; Hydrogen sulfide; Methanethiol; L-Aspartate 4-semialdehyde; L-Cystine; L-Cysteate; 3-Sulfino-L-alanine; D-Cysteine; Mercaptopyruvate; O-Acetyl-L-serine; O-Phospho-L-serine; O-Acetyl-L-homoserine; O-Succinyl-L-homoserine; S-Adenosylmethioninamine; 4-Methylthio-2-oxobutanoic acid; 1-Aminocyclopropane-1-carboxylate; L-Homocystine; Thiocysteine; Dehydroalanine; L-Cystathionine; (S)-2-Aminobutanoate; L-Methionine S-oxide; 4-Phospho-L-aspartate; 5-Methylthio-D-ribose; N-Formylmethionine; 3-Phosphonooxypyruvate; S-Inosyl-L-homocysteine; S-Ribosyl-L-homocysteine; S-Methyl-5-thio-D-ribose 1-phosphate; S-Methyl-5-thio-D-ribulose 1-phosphate; Nicotianamine; Aminoacyl-L-methionine; S-Glutathionyl-L-cysteine; 3-Sulfinylpyruvate; 3-Sulfopyruvate; 3-Mercaptolactate; S-Sulfo-L-cysteine; Ethylene; 3-(Methylthio)propanoate; Sulfur dioxide; 1-Deoxy-D-xylulose 5-phosphate; HSO3-; (S)-3-Sulfolactate; (2R)-3-Sulfolactate; 1,2-Dihydroxy-5-(methylthio)pent-1-en-3-one; 2,3-Diketo-5-methylthiopentyl-1-phosphate; 2-Hydroxy-3-keto-5-methylthiopentenyl-1-phosphate; N-Acyl-L-homoserine lactone; 5'-S-Methyl-5'-thioinosine; gamma-L-Glutamyl-L-2-aminobutyrate; Ophthalmate; S-Methyl-1-thio-D-xylulose 5-phosphate

This pathway is Cysteine and methionine metabolism - Paenibacillus mucilaginosus 3016.
KEGG pathway pmq00270
Class: Metabolism > Amino acid metabolism

Cysteine and methionine are sulfur-containing amino acids. Cysteine is synthesized from serine through different pathways in different organism groups. In bacteria and plants, cysteine is converted from serine (via acetylserine) by transfer of hydrogen sulfide. In animals, methionine-derived homocysteine is used as sulfur source and its condensation product with serine (cystathionine) is converted to cysteine. Cysteine is metabolized to pyruvate in multiple routes. Methionine is an essential amino acid, which animals cannot synthesize. In bacteria and plants, methionine is synthesized from aspartate. S-Adenosylmethionine (SAM), synthesized from methionine and ATP, is a methyl group donor in many important transfer reactions including DNA methylation for regulation of gene expression. SAM may also be used to regenerate methionine in the methionine salvage pathway.

Modules complete in this genome
Cysteine biosynthesis, serine => cysteine (M00021)
Methionine salvage pathway (M00034)
Methionine biosynthesis, aspartate => homoserine => methionine (M00017)

Related pathways
Glycolysis / Gluconeogenesis; Alanine, aspartate and glutamate metabolism; Glycine, serine and threonine metabolism; Valine, leucine and isoleucine biosynthesis; Taurine and hypotaurine metabolism; Glutathione metabolism; Pyruvate metabolism; Propanoate metabolism; Pantothenate and CoA biosynthesis; Terpenoid backbone biosynthesis; Sulfur metabolism
